Degradation of aromatic compounds - Parabacteroides distasonis
KEGG pathway pdi01220
Organism: Parabacteroides distasonis (Prokaryotes > Bacteria > Bacteroidota > Parabacteroides)
The steps and any description are KEGG's general ones. This genome's genes are matched to them by orthology.
Class: Pathway map

[Reactions]
  2-Carboxy-2,5-dihydro-5-oxofuran-2-acetate => 2-Oxo-2,3-dihydrofuran-5-acetate. 2-Carboxy-2,5-dihydro-5-oxofuran-2-acetate <=> 2-Oxo-2,3-dihydrofuran-5-acetate + CO2 (R03470, EC 4.1.1.44). Catalysed by 4-carboxymuconolactone decarboxylase: BDI_0712.
  epsilon-Caprolactone => 6-Hydroxyhexanoic acid. epsilon-Caprolactone + H2O <=> 6-Hydroxyhexanoic acid (R03751, EC 3.1.1.17). Catalysed by gluconolactonase: BDI_2661.
